Biotin metabolism in Corynebacterium ulcerans
Subsystem of 65058.66 (emmamglass/PATHGENN), a genome-scale metabolic model of Corynebacterium ulcerans. It holds 7 reactions and 10 genes.
The model file names no subsystems; reactions are grouped by the subsystem or pathway that their identifiers have in BiGG, VMH, KEGG or MetaCyc, so a group may be only a fragment of its pathway.
Identifiers like vpk:M636_16205 are KEGG genes, often of other species, which seem to stand in for this genome's matching genes.

reaction | equation | compartment | EC | gene rule | PMID
rxn16385_c: S-Adenosyl-L-Methionine:Malonyl-Coa O-Methyltransferase | Malonyl-CoA + S-Adenosyl-L-methionine <=> Malonyl-CoA methyl ester + S-Adenosyl-homocysteine | cytosol | 2.1.1.197 | vpk:M636_16205 or lsh:CAB17_07030 | -
rxn02296_c: 6-Carboxyhyxanoate:CoA ligase (AMP-forming) | Pimelate + ATP + CoA => Pimeloyl-CoA + PPi + AMP + H+ | cytosol | 6.2.1.14 | cuc:CULC809_01277 | -
rxn02297_c: 6-Carboxyhexanoyl-Coa:L-Alanine C-Carboxyhexanoyltransferase (Decarboxylating) | Pimeloyl-CoA + L-Alanine + H+ <=> 8-Amino-7-oxononanoate + CoA + CO2 | cytosol | 2.3.1.47 | cue:CULC0102_1407 | -
rxn27779_c: 7,8-diaminonanoate transaminase | S-Adenosyl-L-methionine + 8-Amino-7-oxononanoate <=> 7-8-Diaminononanoate + S-Adenosyl-4-methylthio-2-oxobutanoate | cytosol | 2.6.1.62 | cun:Cul210932_1082 | -
rxn27785_c: 7,8-Diaminononanoate:carbon-dioxide cyclo-ligase | ATP + CO2 + 7-8-Diaminononanoate => Dethiobiotin + ADP + Phosphate + 3 H+ | cytosol | 6.3.3.3 | cul:CULC22_01046 or cuc:CULC809_01028 or sgl:SG1466 | -
rxn00792_c: Biotin:CoA ligase (AMP-forming) | BIOT + ATP => Biotinyl-5-AMP + PPi | cytosol | 6.2.1.11, 6.3.4.10, 6.3.4.11 | dga:DEGR_01000 or cun:Cul210932_0564 | -
rxn06864_c: Biotinyl-5'-AMP:apo-[carboxylase] ligase (AMP-forming) | Apo-[carboxylase] + Biotinyl-5-AMP <=> AMP + 2 H+ + Holo-[carboxylase] | cytosol | 6.3.4.10, 6.3.4.11, 6.3.4.15 | dga:DEGR_01000 or cun:Cul210932_0564 | -